Pathway: Pyrimidine metabolism - Enterobacter kobei DSM 13645
KEGG pathway ekb00240
Organism: Enterobacter kobei DSM 13645 (Prokaryotes > Bacteria > Enterobacteria > Enterobacter)
Genes are placed on KEGG's reference pathway by orthology. The organism may not use every step.
Only part of this genome's gene assignments is listed here.
Class: Metabolism > Nucleotide metabolism

Pyrimidine deoxyribonucleotide biosynthesis, UDP => dTTP (module M00938, complete in this genome):
1) UDP => dUDP. dUDP + Thioredoxin disulfide + H2O <=> Thioredoxin + UDP (R02018, EC 1.17.4.1). Catalysed by ribonucleoside-diphosphate reductase alpha chain: BFV64_15505, BFV64_18095; ribonucleoside-diphosphate reductase beta chain: BFV64_15510, BFV64_18100.
2) dUDP <=> dUTP. ATP + dUDP <=> ADP + dUTP (R02331, EC 2.7.4.6). Catalysed by nucleoside-diphosphate kinase: BFV64_16600.
3) dUTP => dUMP. dUTP + H2O <=> dUMP + Diphosphate (R02100, EC 3.6.1.23). Catalysed by dUTP diphosphatase: BFV64_00425.
4) dUMP => dTMP. dUMP + 5,10-Methylenetetrahydrofolate <=> Dihydrofolate + dTMP (R02101, EC 2.1.1.45). Catalysed by thymidylate synthase: BFV64_18780.
5) dTMP => dTDP. ATP + dTMP <=> ADP + dTDP (R02094, EC 2.7.4.9). Catalysed by dTMP kinase: BFV64_08580.
6) dTDP <=> dTTP. ATP + dTDP <=> ADP + dTTP (R02093, EC 2.7.4.6). Catalysed by nucleoside-diphosphate kinase: BFV64_16600.

Pyrimidine ribonucleotide biosynthesis, UMP => UDP/UTP,CDP/CTP (module M00052, complete in this genome):
1) UMP <=> UDP. ATP + UMP <=> ADP + UDP (R00158, EC 2.7.4.22). Catalysed by uridylate kinase: BFV64_03845.
2) UDP <=> UTP. ATP + UDP <=> ADP + UTP (R00156, EC 2.7.4.6). Catalysed by nucleoside-diphosphate kinase: BFV64_16600.
3) UTP => CTP. ATP + UTP + Ammonia <=> ADP + Orthophosphate + CTP (R00571, EC 6.3.4.2). Catalysed by CTP synthase: BFV64_18585. Alternatively: ATP + UTP + L-Glutamine + H2O <=> ADP + Orthophosphate + CTP + L-Glutamate (R00573, EC 6.3.4.2). Catalysed by CTP synthase: BFV64_18585.
4) CTP <=> CDP. ATP + CDP <=> ADP + CTP (R00570, EC 2.7.4.6). Catalysed by nucleoside-diphosphate kinase: BFV64_16600.

Deoxyribonucleotide biosynthesis, ADP/GDP/CDP/UDP => dATP/dGTP/dCTP/dUTP (module M00053, complete in this genome):
1) ADP => dADP. dADP + Thioredoxin disulfide + H2O <=> Thioredoxin + ADP (R02017, EC 1.17.4.1). Catalysed by ribonucleoside-diphosphate reductase alpha chain: BFV64_15505, BFV64_18095; ribonucleoside-diphosphate reductase beta chain: BFV64_15510, BFV64_18100.
2) dADP => dATP. ATP + dADP <=> ADP + dATP (R01137, EC 2.7.4.6). Catalysed by nucleoside-diphosphate kinase: BFV64_16600.
3) New starting compound: GDP => dGDP. dGDP + Thioredoxin disulfide + H2O <=> GDP + Thioredoxin (R02019, EC 1.17.4.1). Catalysed by ribonucleoside-diphosphate reductase alpha chain: BFV64_15505, BFV64_18095; ribonucleoside-diphosphate reductase beta chain: BFV64_15510, BFV64_18100.
4) dGDP => dGTP. ATP + dGDP <=> ADP + dGTP (R01857, EC 2.7.4.6). Catalysed by nucleoside-diphosphate kinase: BFV64_16600.
5) New starting compound: CDP => dCDP. dCDP + Thioredoxin disulfide + H2O <=> Thioredoxin + CDP (R02024, EC 1.17.4.1). Catalysed by ribonucleoside-diphosphate reductase alpha chain: BFV64_15505, BFV64_18095; ribonucleoside-diphosphate reductase beta chain: BFV64_15510, BFV64_18100.
6) dCDP <=> dCTP. ATP + dCDP <=> ADP + dCTP (R02326, EC 2.7.4.6). Catalysed by nucleoside-diphosphate kinase: BFV64_16600.
7) New starting compound: UDP => dUDP. Reaction R02018 (BFV64_15505, BFV64_18095, BFV64_15510, BFV64_18100), as in step 1 of module M00938.
8) dUDP <=> dUTP. Reaction R02331 (BFV64_16600), as in step 2 of module M00938.

De novo pyrimidine biosynthesis, glutamine (+ PRPP) => UMP (module M00051, partly present):
1) L-Glutamine => Carbamoyl phosphate. 2 ATP + L-Glutamine + HCO3- + H2O <=> 2 ADP + Orthophosphate + L-Glutamate + Carbamoyl phosphate (R00575, EC 6.3.5.5). Catalysed by carbamoyl-phosphate synthase large subunit: BFV64_03150; carbamoyl-phosphate synthase small subunit: BFV64_03145.
2) Carbamoyl phosphate => N-Carbamoyl-L-aspartate. Carbamoyl phosphate + L-Aspartate <=> Orthophosphate + N-Carbamoyl-L-aspartate (R01397, EC 2.1.3.2). Catalysed by aspartate carbamoyltransferase catalytic subunit: BFV64_02215.
3) N-Carbamoyl-L-aspartate <=> (S)-Dihydroorotate. (S)-Dihydroorotate + H2O <=> N-Carbamoyl-L-aspartate (R01993, EC 3.5.2.3). Catalysed by dihydroorotase: BFV64_02110, BFV64_08365.
4) (S)-Dihydroorotate <=> Orotate. (S)-Dihydroorotate + Quinone <=> Orotate + Hydroquinone (R01868, EC 1.3.5.2). Catalysed by dihydroorotate dehydrogenase: BFV64_07725.
5) Orotate + 5-Phospho-alpha-D-ribose 1-diphosphate <=> Orotidine 5'-phosphate. Orotidine 5'-phosphate + Diphosphate <=> Orotate + 5-Phospho-alpha-D-ribose 1-diphosphate (R01870, EC 2.4.2.10). Catalysed by orotate phosphoribosyltransferase: BFV64_00415.
6) Orotidine 5'-phosphate => UMP. Orotidine 5'-phosphate <=> UMP + CO2 (R00965, EC 4.1.1.23). Catalysed by orotidine-5'-phosphate decarboxylase: BFV64_12385.

Pyrimidine degradation, uracil => 3-hydroxypropanoate (module M00939, partly present):
1) Uracil => (Z)-3-Ureidoacrylate peracid. Uracil + Reduced FMN + Oxygen <=> (Z)-3-Ureidoacrylate peracid + FMN (R09936, EC 1.14.99.46). Catalysed by pyrimidine oxygenase: BFV64_08135.
2) (Z)-3-Ureidoacrylate peracid => (Z)-3-Peroxyaminoacrylate. (Z)-3-Ureidoacrylate peracid + H2O <=> (Z)-3-Peroxyaminoacrylate + Carbamate (R09947, EC 3.5.1.110). Catalysed by ureidoacrylate peracid hydrolase: BFV64_08130.
3) (Z)-3-Peroxyaminoacrylate <=> Aminoacrylate (R09982). Catalysed by aminoacrylate peracid reductase: BFV64_08125.
4) Aminoacrylate => 3-Oxopropanoate. Reaction R09983.
5) 3-Oxopropanoate => 3-Hydroxypropanoate. 3-Hydroxypropanoate + NADP+ <=> 3-Oxopropanoate + NADPH + H+ (R09289, EC 1.1.1.-). Catalysed by 3-hydroxy acid dehydrogenase / malonic semialdehyde reductase: BFV64_10585.

Further reactions:
* Uracil => UMP. UMP + Diphosphate <=> Uracil + 5-Phospho-alpha-D-ribose 1-diphosphate (R00966, EC 2.4.2.9). Catalysed by uracil phosphoribosyltransferase: BFV64_16390.
* UMP => Uridine. UMP + H2O <=> Uridine + Orthophosphate (R00963, EC 3.1.3.5). Catalysed by 5'-nucleotidase: BFV64_06105; 5'/3'-nucleotidase: BFV64_18480; 5'-nucleotidase / UDP-sugar diphosphatase: ushA (BFV64_05230).
* Uridine => UMP. ATP + Uridine <=> ADP + UMP (R00964, EC 2.7.1.48). Catalysed by uridine kinase: BFV64_14830.
* UMP => Uracil. UMP + H2O <=> Uracil + D-Ribose 5-phosphate (R12955, EC 3.2.2.10). Catalysed by pyrimidine/purine-5'-nucleotide nucleosidase: BFV64_18655.
* Uridine => UMP. UTP + Uridine <=> UDP + UMP (R00967). Catalysed by uridine kinase: BFV64_14830.
* Uridine => UMP. GTP + Uridine <=> GDP + UMP (R00968, EC 2.7.1.48). Catalysed by uridine kinase: BFV64_14830.
* Uridine => UMP. ITP + Uridine <=> IDP + UMP (R00970). Catalysed by uridine kinase: BFV64_14830.
* Uridine <=> Uracil. Uridine + Orthophosphate <=> Uracil + alpha-D-Ribose 1-phosphate (R01876, EC 2.4.2.2, 2.4.2.3). Catalysed by uridine phosphorylase: BFV64_22475; purine/pyrimidine-nucleoside phosphorylase: BFV64_04715.
* Uridine => UMP. dGTP + Uridine <=> dGDP + UMP (R01880). Catalysed by uridine kinase: BFV64_14830.
* Uridine => UMP. dTTP + Uridine <=> dTDP + UMP (R02097). Catalysed by uridine kinase: BFV64_14830.
* Uridine => UMP. dCTP + Uridine <=> dCDP + UMP (R02327). Catalysed by uridine kinase: BFV64_14830.
* Uridine => UMP. dUTP + Uridine <=> dUDP + UMP (R02332). Catalysed by uridine kinase: BFV64_14830.
* dUMP => dUDP. ATP + dUMP <=> ADP + dUDP (R02098, EC 2.7.4.9). Catalysed by dTMP kinase: BFV64_08580.
* dUMP => Deoxyuridine. dUMP + H2O <=> Deoxyuridine + Orthophosphate (R02102, EC 3.1.3.5, 3.1.3.89). Catalysed by 5'-nucleotidase: BFV64_06105; 5'/3'-nucleotidase: BFV64_18480; 5'-deoxynucleotidase: BFV64_15710; 5'-nucleotidase / UDP-sugar diphosphatase: ushA.
* Deoxyuridine => dUMP. ATP + Deoxyuridine <=> ADP + dUMP (R02099, EC 2.7.1.21). Catalysed by thymidine kinase: BFV64_12915.
* Deoxyuridine <=> Uracil. Deoxyuridine + Orthophosphate <=> Uracil + 2-Deoxy-D-ribose 1-phosphate (R02484, EC 2.4.2.3, 2.4.2.4). Catalysed by uridine phosphorylase: BFV64_22475; thymidine phosphorylase: BFV64_02895.
* dTMP => Thymidine. dTMP + H2O <=> Thymidine + Orthophosphate (R01569, EC 3.1.3.5, 3.1.3.89). Catalysed by 5'-nucleotidase: BFV64_06105; 5'/3'-nucleotidase: BFV64_18480; 5'-deoxynucleotidase: BFV64_15710; 5'-nucleotidase / UDP-sugar diphosphatase: ushA.
* Thymidine => dTMP. ATP + Thymidine <=> ADP + dTMP (R01567, EC 2.7.1.21). Catalysed by thymidine kinase: BFV64_12915.
* dTMP => Thymine. dTMP + H2O <=> Thymine + 2-Deoxy-D-ribose 1-phosphate (R12956, EC 3.2.2.10). Catalysed by pyrimidine/purine-5'-nucleotide nucleosidase: BFV64_18655.
* Thymidine <=> Thymine + 2-Deoxy-D-ribose 1-phosphate. Thymidine + Orthophosphate <=> Thymine + 2-Deoxy-D-ribose 1-phosphate (R01570, EC 2.4.2.2, 2.4.2.4). Catalysed by thymidine phosphorylase: BFV64_02895; purine/pyrimidine-nucleoside phosphorylase: BFV64_04715.
* dTTP => dTMP. dTTP + H2O <=> dTMP + Diphosphate (R11323, EC 3.6.1.9). Catalysed by nucleoside triphosphate diphosphatase: BFV64_18590.
* Ureidoacrylate => Aminoacrylate + Carbamate. Ureidoacrylate + H2O <=> Aminoacrylate + Carbamate (R09980, EC 3.5.1.110). Catalysed by ureidoacrylate peracid hydrolase: BFV64_08130.
* UTP => UMP. UTP + H2O <=> UMP + Diphosphate (R00662, EC 3.6.1.9). Catalysed by nucleoside triphosphate diphosphatase: BFV64_18590.
* UTP => dUTP. UTP + Formate <=> dUTP + CO2 + H2O (R11635, EC 1.1.98.6). Catalysed by ribonucleoside-triphosphate reductase (formate): BFV64_02140.
* CTP => CMP. CTP + H2O <=> CMP + Diphosphate (R00515, EC 3.6.1.65, 3.6.1.9). Catalysed by nucleoside triphosphate diphosphatase: BFV64_18590; (d)CTP diphosphatase: BFV64_09060.
* CMP => Cytosine. CMP + H2O <=> Cytosine + D-Ribose 5-phosphate (R00510, EC 3.2.2.10). Catalysed by pyrimidine/purine-5'-nucleotide nucleosidase: BFV64_18655.
* Cytosine => Uracil. Cytosine + H2O <=> Uracil + Ammonia (R00974, EC 3.5.4.1). Catalysed by cytosine/creatinine deaminase: BFV64_21820.
* Cytosine <=> Cytidine. Cytidine + Orthophosphate <=> Cytosine + alpha-D-Ribose 1-phosphate (R02296, EC 2.4.2.2). Catalysed by purine/pyrimidine-nucleoside phosphorylase: BFV64_04715.
* Cytidine => CMP. ATP + Cytidine <=> ADP + CMP (R00513, EC 2.7.1.48). Catalysed by uridine kinase: BFV64_14830.
* CMP => Cytidine. CMP + H2O <=> Cytidine + Orthophosphate (R00511, EC 3.1.3.5). Catalysed by 5'-nucleotidase: BFV64_06105; 5'/3'-nucleotidase: BFV64_18480; 5'-nucleotidase / UDP-sugar diphosphatase: ushA.
* Cytidine => CMP. UTP + Cytidine <=> UDP + CMP (R00516). Catalysed by uridine kinase: BFV64_14830.
* CMP <=> CDP. ATP + CMP <=> ADP + CDP (R00512, EC 2.7.4.25). Catalysed by CMP/dCMP kinase: BFV64_07330.
* dCTP => dCMP. dCTP + H2O <=> dCMP + Diphosphate (R01668, EC 3.6.1.65). Catalysed by (d)CTP diphosphatase: BFV64_09060.
* dCMP => Deoxycytidine. dCMP + H2O <=> Deoxycytidine + Orthophosphate (R01664, EC 3.1.3.5, 3.1.3.89). Catalysed by 5'-nucleotidase: BFV64_06105; 5'/3'-nucleotidase: BFV64_18480; 5'-deoxynucleotidase: BFV64_15710; 5'-nucleotidase / UDP-sugar diphosphatase: ushA.
* dCMP <=> dCDP. ATP + dCMP <=> ADP + dCDP (R01665, EC 2.7.4.25). Catalysed by CMP/dCMP kinase: BFV64_07330.
* 2'-Deoxy-5-hydroxymethylcytidine-5'-diphosphate => 2'-Deoxy-5-hydroxymethylcytidine-5'-triphosphate. 2'-Deoxy-5-hydroxymethylcytidine-5'-diphosphate + ATP <=> 2'-Deoxy-5-hydroxymethylcytidine-5'-triphosphate + ADP (R00139, EC 2.7.4.6). Catalysed by nucleoside-diphosphate kinase: BFV64_16600.
* Deoxycytidine => Deoxyuridine. Deoxycytidine + H2O <=> Deoxyuridine + Ammonia (R02485, EC 3.5.4.5). Catalysed by cytidine deaminase: BFV64_15150.
* dCTP => dUTP. dCTP + H2O <=> dUTP + Ammonia (R02325, EC 3.5.4.13). Catalysed by dCTP deaminase: BFV64_14825.
* Cytidine => CMP. GTP + Cytidine <=> GDP + CMP (R00517, EC 2.7.1.48). Catalysed by uridine kinase: BFV64_14830.
* Cytidine => CMP. dATP + Cytidine <=> dADP + CMP (R01548). Catalysed by uridine kinase: BFV64_14830.
* Cytidine => Uridine. Cytidine + H2O <=> Uridine + Ammonia (R01878, EC 3.5.4.5). Catalysed by cytidine deaminase: BFV64_15150.
* Cytidine => CMP. dGTP + Cytidine <=> dGDP + CMP (R02091). Catalysed by uridine kinase: BFV64_14830.
* Cytidine => CMP. dCTP + Cytidine <=> dCDP + CMP (R02371). Catalysed by uridine kinase: BFV64_14830.
* Cytidine => CMP. dUTP + Cytidine <=> dUDP + CMP (R02372). Catalysed by uridine kinase: BFV64_14830.
* CTP => dCTP. CTP + Formate <=> dCTP + CO2 + H2O (R11636, EC 1.1.98.6). Catalysed by ribonucleoside-triphosphate reductase (formate): BFV64_02140.
* 5-Methylcytosine => Thymine. 5-Methylcytosine + H2O <=> Thymine + Ammonia (R01411, EC 3.5.4.1). Catalysed by cytosine/creatinine deaminase: BFV64_21820.
* 2',3'-Cyclic UMP => 3'-UMP. 2',3'-Cyclic UMP + H2O <=> 3'-UMP (R03538, EC 3.1.4.16). Catalysed by 2',3'-cyclic-nucleotide 2'-phosphodiesterase / 3'-nucleotidase: BFV64_01935.
* 3'-UMP => Uridine. 3'-UMP + H2O <=> Uridine + Orthophosphate (R01877, EC 3.1.3.6). Catalysed by 2',3'-cyclic-nucleotide 2'-phosphodiesterase / 3'-nucleotidase: BFV64_01935; 5'/3'-nucleotidase: BFV64_18480.
* 2',3'-Cyclic CMP => 3'-CMP. 2',3'-Cyclic CMP + H2O <=> 3'-CMP (R03929, EC 3.1.4.16). Catalysed by 2',3'-cyclic-nucleotide 2'-phosphodiesterase / 3'-nucleotidase: BFV64_01935.
* 3'-CMP => Cytidine. 3'-CMP + H2O <=> Cytidine + Orthophosphate (R02370, EC 3.1.3.6). Catalysed by 2',3'-cyclic-nucleotide 2'-phosphodiesterase / 3'-nucleotidase: BFV64_01935; 5'/3'-nucleotidase: BFV64_18480.

Modules complete in this genome:
* Pyrimidine ribonucleotide biosynthesis, UMP => UDP/UTP,CDP/CTP (M00052)
* Deoxyribonucleotide biosynthesis, ADP/GDP/CDP/UDP => dATP/dGTP/dCTP/dUTP (M00053)
* Pyrimidine deoxyribonucleotide biosynthesis, UDP => dTTP (M00938)
